SRR9220722.asm1 (Gibbons-Lab/2021_microbiome_course_data): Valine, leucine, and isoleucine metabolism
Organism: an organism or community that the file does not name
21 reactions and 29 genes.
The model file names no subsystems; reactions are grouped by the subsystem or pathway that their identifiers have in BiGG, VMH, KEGG or MetaCyc, so a group may be only a fragment of its pathway.

1. L 3 aminoisobutyrate transaminase
   L-Alanine + (S)-Methylmalonate semialdehyde <=> L-3-Amino-isobutanoate + Pyruvate  (cytosol)
   Genes: k141_57_32

2. 2-aceto-2-hydroxybutanoate synthase, EC 2.2.1.6
   2-Oxobutanoate + H+ + Pyruvate => (S)-2-Aceto-2-hydroxybutanoate + CO2  (cytosol)
   Genes: k141_159_116 or k141_169_243 or k141_169_244 or k141_187_76 or (k141_122_7 and k141_122_8) or (k141_159_116 and k141_169_244) or (k141_169_243 and k141_169_244) or (k141_169_244 and k141_187_76) or (k141_169_244 and k141_229_76) or (k141_187_75 and k141_187_76)
   Rhea 27654, 27655; KEGG R08648; MetaNetX MNXR95260

3. Ketol-acid reductoisomerase (2-Acetolactate), EC 1.1.1.86
   (S)-2-Aceto-2-hydroxybutanoate + H+ + NADPH <=> (R)-2,3-Dihydroxy-3-methylpentanoate + NADP+  (cytosol)
   Genes: k141_187_70
   Rhea 13493, 13494; MetaNetX MNXR100902

4. Dihydroxy-acid dehydratase (2,3-dihydroxy-3-methylpentanoate), EC 4.2.1.9
   (R)-2,3-Dihydroxy-3-methylpentanoate => (S)-3-Methyl-2-oxopentanoate + H2O  (cytosol)
   Genes: k141_166_241 or k141_187_73
   Rhea 27694, 27695; KEGG R05070; MetaNetX MNXR97359

5. Isoleucine transaminase, EC 2.6.1.42
   2-Oxoglutarate + L-Isoleucine <=> (S)-3-Methyl-2-oxopentanoate + L-Glutamate  (cytosol)
   Genes: k141_187_74 or k141_63_1
   Rhea 24801, 24802; KEGG R02199; MetaNetX MNXR96228

6. Leucine transaminase, EC 2.6.1.42, 2.6.1.6, 2.6.1.67
   2-Oxoglutarate + L-Leucine <=> 4-Methyl-2-oxopentanoate + L-Glutamate  (cytosol)
   Genes: k141_187_74 or k141_63_1
   Rhea 18321, 18322; KEGG R01090; MetaNetX MNXR96229

7. Leucine transaminase (irreversible), EC 2.6.1.42, 2.6.1.6, 2.6.1.67
   4-Methyl-2-oxopentanoate + L-Glutamate => 2-Oxoglutarate + L-Leucine  (cytosol)
   Genes: k141_174_146 or k141_187_74
   Rhea 18321, 18322; KEGG R01090; MetaNetX MNXR96229

8. Valine transaminase, EC 2.6.1.42, 2.6.1.6
   2-Oxoglutarate + L-Valine <=> 3-Methyl-2-oxobutanoate + L-Glutamate  (cytosol)
   Genes: k141_187_74 or k141_63_1
   Rhea 24813, 24814; KEGG R01214; MetaNetX MNXR96230

9. 2-isopropylmalate synthase, EC 2.3.3.13
   3-Methyl-2-oxobutanoate + Acetyl-CoA + H2O => 3-Carboxy-3-hydroxy-4-methylpentanoate + CoA + H+  (cytosol)
   Genes: k141_169_241
   Rhea 21524, 21525; KEGG R01213; MetaNetX MNXR100879

10. 2-isopropylmalate hydratase, EC 4.2.1.33
   2-Isopropylmaleate + H2O <=> 3-Carboxy-3-hydroxy-4-methylpentanoate  (cytosol)
   Genes: k141_169_238 or k141_169_239 or (k141_169_238 and k141_169_239)
   Rhea 16293, 16294; KEGG R03968; MetaNetX MNXR100826

11. Valine-pyruvate aminotransferase, EC 2.6.1.66
   3-Methyl-2-oxobutanoate + L-Alanine <=> Pyruvate + L-Valine  (cytosol)
   Genes: k141_158_27
   Rhea 22912, 22913; KEGG R01215; MetaNetX MNXR105217

12. Acetolactate synthase, EC 2.2.1.6
   H+ + 2 Pyruvate => (S)-2-Acetolactate + CO2  (cytosol)
   Genes: k141_159_116 or k141_169_243 or k141_169_244 or k141_187_72 or k141_187_76 or (k141_122_7 and k141_122_8) or (k141_169_243 and k141_169_244) or (k141_169_244 and k141_187_76) or (k141_169_244 and k141_229_76) or (k141_187_75 and k141_187_76)
   Rhea 25249, 25250; KEGG R00226; MetaNetX MNXR95271

13. Ketol-acid reductoisomerase (2,3-dihydroxy-3-methylbutanoate), EC 1.1.1.383, 1.1.1.86
   (R)-2,3-Dihydroxy-3-methylbutanoate + NADP+ <=> (S)-2-Acetolactate + H+ + NADPH  (cytosol)
   Genes: k141_187_70
   Rhea 22068, 22069; KEGG R04439; MetaNetX MNXR97523

14. Dihydroxy-acid dehydratase (2,3-dihydroxy-3-methylbutanoate), EC 4.2.1.9
   (R)-2,3-Dihydroxy-3-methylbutanoate => 3-Methyl-2-oxobutanoate + H2O  (cytosol)
   Genes: k141_166_241 or k141_187_73
   Rhea 24809, 24810; KEGG R04441; MetaNetX MNXR97358

15. IBHH
   2 methylbutyraldehyde + NADH <=> H+ + Isobutanol + NAD+  (cytosol)
   Genes: k141_158_45 or k141_21_20

16. 3-isopropylmalate dehydrogenase, EC 1.1.1.85
   3-Carboxy-2-hydroxy-4-methylpentanoate + NAD+ => 3-Carboxy-4-methyl-2-oxopentanoate + H+ + NADH  (cytosol)
   Genes: k141_166_187 or k141_169_240 or k141_34_14
   Rhea 10892, 10893; KEGG R04426; MetaNetX MNXR100878

17. 2-Oxo-4-methyl-3-carboxypentanoate decarboxylation, EC 1.1.1.85
   3-Carboxy-4-methyl-2-oxopentanoate + H+ => 4-Methyl-2-oxopentanoate + CO2  (cytosol)
   Genes: k141_169_240 or k141_34_14 (can also be spontaneous)
   Rhea 25078, 25079; KEGG R01652; MetaNetX MNXR102180

18. 3-isopropylmalate dehydratase, EC 4.2.1.33
   3-Carboxy-2-hydroxy-4-methylpentanoate <=> 2-Isopropylmaleate + H2O  (cytosol)
   Genes: k141_169_238 or k141_169_239 or (k141_169_238 and k141_169_239)
   Rhea 10676, 10677; KEGG R04001; MetaNetX MNXR100827

19. Isovaleryl CoA synthetase
   3-Methylbutanoic acid + ATP + CoA => AMP + Isovaleryl-CoA + Diphosphate  (cytosol)
   Genes: k141_166_91

20. L-threonine deaminase, EC 4.3.1.19
   L-Threonine => 2-Oxobutanoate + Ammonium  (cytosol)
   Genes: k141_128_104 or k141_166_202 or k141_169_243 or k141_169_244 or k141_187_72 or k141_96_201
   Rhea 22108, 22109; KEGG R00996; MetaNetX MNXR104714

21. Isoleucine biosynthesi step i
   2-Oxobutanoate + Hydroxy ethyl Thiamin diphosphate => (S)-2-Aceto-2-hydroxybutanoate + Thiamine diphosphate  (cytosol)
   Genes: (k141_122_7 and k141_122_8) or (k141_169_243 and k141_169_244) or (k141_187_75 and k141_187_76)
   MetaNetX MNXR105294

Genes: k141_57_32, k141_159_116, k141_169_243, k141_169_244, k141_187_76, k141_122_7, k141_122_8, k141_229_76, k141_187_75, k141_187_72, k141_166_241, k141_187_73, k141_158_45, k141_21_20, k141_187_74, k141_63_1, k141_166_187, k141_169_240, k141_34_14, k141_169_238, k141_169_239, k141_169_241, k141_166_91, k141_187_70, k141_174_146, k141_128_104, k141_166_202, k141_96_201, k141_158_27